# Cardiolipin Biosynthesis CL(12:0/12:0/16:0/28:0) (PW005966)

Organism: Saccharomyces cerevisiae S288C
Source: YMDB

## Proteins
Probable 1-acyl-sn-glycerol-3-phosphate acyltransferase (SLC1, YDL052C, P33333); Glycerol-3-phosphate O-acyltransferase 1 (GPT1, YBL011W, P32784); Glycerol-3-phosphate O-acyltransferase 2 (GPT2, YKR067W, P36148); Lysophospholipid acyltransferase (ALE1, YOR175C, Q08548); CDP-diacylglycerol--glycerol-3-phosphate 3-phosphatidyltransferase (PGS1, YCL004W, P25578); Phosphatidate cytidylyltransferase (CDS1, YBR029C, P38221); Cardiolipin synthase (CRD1, YDL142C, Q07560); Lipase 5 (TGL5, YOR081C, Q12043); Lipase 4 (TGL4, YKR089C, P36165); Phosphatidylglycerophosphatase GEP4, mitochondrial (GEP4, YHR100C, P38812); Taz1p (N1NWI7); Cld1p (N1P9W4); Mitochondrial distribution and morphology protein 35 (MDM35, YKL053C-A, O60200); Mitochondrial distribution and morphology protein 10 (MDM10, YAL010C, P18409); Maintenance of mitochondrial morphology protein 1 (MMM1, YLL006W, P41800); Mitochondrial distribution and morphology protein 34 (MDM34, YGL219C, P53083); Phosphatidate cytidylyltransferase, mitochondrial (TAM41, YGR046W, P53230); Protein UPS1, mitochondrial (UPS1, YLR193C, Q05776); Lysophosphatidic acid:oleoyl-CoA acyltransferase 1 (LOA1, YPR139C, Q06508); Mitochondrial distribution and morphology protein 12 (MDM12, YOL009C, Q92328)

## Metabolites
Coenzyme A; Glycerol 3-phosphate; Pyrophosphate; LPA(16:0/0:0); Cytidine triphosphate; Palmityl-CoA; Dihydroxyacetone phosphate; Cytidine monophosphate; NADPH; NADP; hexadec-2-enoyl-CoA; palmitoyl-CoA; hydron; water; phosphate; PA(16:0/16:1(9Z)); CL(12:0/12:0/16:0/28:0); 1-MLCL(0:0/12:0/16:0/28:0); 2-MLCL(12:0/16:0/28:0/0:0); CDP-DG(12:0/12:0); CDP-DG(16:0/28:0); PA(12:0/12:0); PG(12:0/12:0); Glycerone phosphate; PGP(12:0/12:0)

## Reactions of these enzymes among the pathway's metabolites
1. PA(12:0/12:0) + Hydrogen Ion + Cytidine triphosphate => Pyrophosphate + CDP-DG(12:0/12:0); enzyme: Phosphatidate cytidylyltransferase (CDS1), Phosphatidate cytidylyltransferase, mitochondrial (TAM41)
2. CDP-DG(12:0/12:0) + Glycerol 3-phosphate => PGP(12:0/12:0) + Hydrogen Ion + Cytidine monophosphate; enzyme: CDP-diacylglycerol--glycerol-3-phosphate 3-phosphatidyltransferase (PGS1)
3. PGP(12:0/12:0) + Water => Phosphate + PG(12:0/12:0); enzyme: Phosphatidylglycerophosphatase GEP4, mitochondrial (GEP4)
4. PG(12:0/12:0) + CDP-DG(16:0/28:0) => Cytidine monophosphate + hydron + CL(12:0/12:0/16:0/28:0); enzyme: Cardiolipin synthase (CRD1)
5. CL(12:0/12:0/16:0/28:0) => 1-MLCL(0:0/12:0/16:0/28:0); enzyme: Cld1p (N1P9W4)
6. 2-MLCL(12:0/16:0/28:0/0:0) => CL(12:0/12:0/16:0/28:0); enzyme: Taz1p (N1NWI7)